S93_minglc_871_04-11-2021 (andreas-wagner-uzh/community-assembly-2022): Arginine and proline metabolism
Organism: an organism or community that the file does not name
10 reactions.
The model file names no subsystems; reactions are grouped by the subsystem or pathway that their identifiers have in BiGG, VMH, KEGG or MetaCyc, so a group may be only a fragment of its pathway.

1. L-Ornithine:2-oxo-acid aminotransferase
   2-Oxoglutarate + Ornithine <=> L-Glutamate + glu5sa  (cytosol)

2. rxn02326
   H2O + 1-Pyrroline-2-carboxylate => 2-Oxo-5-aminovalerate  (cytosol)

3. L-1-Pyrroline-3-hydroxy-5-carboxylate spontaneous conversion to L-4-Hydroxyglutamate semialdehyde, mitochondrial
   H2O + 3-Hydroxy-L-1-pyrroline-5-carboxylate <=> L-4-Hydroxyglutamatesemialdehyde  (cytosol)

4. Putrescine:oxygen oxidoreductase (deaminating)
   H2O + O2 + Putrescine => NH3 + H2O2 + 4-Aminobutanal  (cytosol)

5. trans-4-Hydroxy-L-proline:NADP+ 5-oxidoreductase
   NADPH + H+ + 3-Hydroxy-L-1-pyrroline-5-carboxylate => NADP + trans-4-Hydroxy-L-proline  (cytosol)

6. L-1-Pyrroline-3-hydroxy-5-carboxylate:NAD+ oxidoreductase
   2 H2O + NAD + 3-Hydroxy-L-1-pyrroline-5-carboxylate => NADH + H+ + (2S,4R)-2-amino-4-hydroxypentanedioate  (cytosol)

7. L-erythro-4-Hydroxyglutamate:2-oxoglutarate aminotransferase
   2-Oxoglutarate + (2S,4R)-2-amino-4-hydroxypentanedioate => L-Glutamate + (2R)-2-hydroxy-4-oxopentanedioate  (cytosol)

8. L-Arginine iminohydrolase
   H2O + L-Arginine <=> NH3 + citr-L  (cytosol)

9. 4-Guanidinobutanal:NAD+ 1-oxidoreductase
   H2O + NAD + 4-Guanidinobutanal => NADH + H+ + 4-Guanidinobutanoate  (cytosol)

10. L-Arginine,NADPH:oxygen oxidoreductase (nitric-oxide-forming)
   NADPH + O2 + L-Arginine + H+ => H2O + NADP + N-(omega)-Hydroxyarginine  (cytosol)